citrullinebiosynthesis in an organism or community that the file does not name
Subsystem of PlantCoreMetabolism v1.3.0 (NAMlab/PlantEd), a genome-scale metabolic model of an organism or community that the file does not name. It holds 15 reactions.

reaction | equation | compartment | EC | gene rule | PMID
ORNITHINE-GLU-AMINOTRANSFORASE-RXN:Ornithine--oxo-acid aminotransferase | 2-KETOGLUTARATE + L-ORNITHINE <=> L GLUTAMATE GAMMA SEMIALDEHYDE + GLT | mitochondrion | 2.6.1.13 | - | -
SPONTPRO-RXN:NIL | L GLUTAMATE GAMMA SEMIALDEHYDE <=> H+ + L-DELTA-PYRROLINE_5-CARBOXYLATE + H2O | mitochondrion | - | - | -
ORNCARBAMTRANSFER-RXN:Ornithine carbamoyltransferase | L-ORNITHINE + CARBAMOYL-P <=> H+ + Pi + L-CITRULLINE | plastid | 2.1.3.3 | - | -
GLUTKIN-RXN:Glutamate 5-kinase | GLT + ATP => 0.76 H+ + L-GLUTAMATE-5-P + ADP | cytoplasm | 2.7.2.11 | - | -
SPONTPRO-RXN:NIL | L-GLUTAMATE-GAMMA-SEMIALDEHYDE_c <=> L-DELTA1-PYRROLINE-5-CARBOXYLATE_c + H2O | cytoplasm | - | - | -
ORNITHINE-GLU-AMINOTRANSFORASE-RXN:Ornithine--oxo-acid aminotransferase | L-ORNITHINE + 2-KETOGLUTARATE <=> L GLUTAMATE GAMMA SEMIALDEHYDE + GLT | mitochondrion | 2.6.1.13 | - | -
SPONTPRO-RXN:NIL | L GLUTAMATE GAMMA SEMIALDEHYDE <=> H+ + L-DELTA-PYRROLINE_5-CARBOXYLATE + H2O | mitochondrion | - | - | -
ORNCARBAMTRANSFER-RXN:Ornithine carbamoyltransferase | L-ORNITHINE + CARBAMOYL-P <=> H+ + Pi + L-CITRULLINE | plastid | 2.1.3.3 | - | -
GLUTKIN-RXN:Glutamate 5-kinase | GLT + ATP => 0.76 H+ + L-GLUTAMATE-5-P + ADP | cytoplasm | 2.7.2.11 | - | -
SPONTPRO-RXN:NIL | L-GLUTAMATE-GAMMA-SEMIALDEHYDE_c <=> L-DELTA1-PYRROLINE-5-CARBOXYLATE_c + H2O | cytoplasm | - | - | -
ORNITHINE-GLU-AMINOTRANSFORASE-RXN:Ornithine--oxo-acid aminotransferase | L-ORNITHINE + 2-KETOGLUTARATE <=> L GLUTAMATE GAMMA SEMIALDEHYDE + GLT | mitochondrion | 2.6.1.13 | - | -
SPONTPRO-RXN:NIL | L GLUTAMATE GAMMA SEMIALDEHYDE <=> H+ + L-DELTA-PYRROLINE_5-CARBOXYLATE + H2O | mitochondrion | - | - | -
ORNCARBAMTRANSFER-RXN:Ornithine carbamoyltransferase | L-ORNITHINE + CARBAMOYL-P <=> H+ + Pi + L-CITRULLINE | plastid | 2.1.3.3 | - | -
GLUTKIN-RXN:Glutamate 5-kinase | GLT + ATP => 0.76 H+ + L-GLUTAMATE-5-P + ADP | cytoplasm | 2.7.2.11 | - | -
SPONTPRO-RXN:NIL | L-GLUTAMATE-GAMMA-SEMIALDEHYDE_c <=> L-DELTA1-PYRROLINE-5-CARBOXYLATE_c + H2O | cytoplasm | - | - | -